Pathway: Vitamin B6 metabolism - Dokdonia sp. MED134
KEGG pathway dok00750
Organism: Dokdonia sp. MED134 (Prokaryotes > Bacteria > Bacteroidota > Dokdonia)
Derived from the reference map by orthology, which does not show that the pathway is active here.
Class: Metabolism > Metabolism of cofactors and vitamins

Reactions:
  2-Oxo-3-hydroxy-4-phosphobutanoate <=> O-Phospho-4-hydroxy-L-threonine. O-Phospho-4-hydroxy-L-threonine + 2-Oxoglutarate <=> 2-Oxo-3-hydroxy-4-phosphobutanoate + L-Glutamate (R05085, EC 2.6.1.52). Catalysed by phosphoserine aminotransferase: serC (MED134_04359).
  3-Amino-2-oxopropyl phosphate => Pyridoxine phosphate. 3-Amino-2-oxopropyl phosphate + 1-Deoxy-D-xylulose 5-phosphate <=> Pyridoxine phosphate + Orthophosphate + 2 H2O (R05838, EC 2.6.99.2). Catalysed by pyridoxine 5-phosphate synthase: pdxJ (MED134_07571).
  Pyridoxine phosphate => Pyridoxal phosphate. Pyridoxine phosphate + Oxygen <=> Hydrogen peroxide + Pyridoxal phosphate (R00278, EC 1.4.3.5). Catalysed by pyridoxamine 5'-phosphate oxidase: pdxH3 (MED134_00495), pdxH1 (MED134_06394).
  O-Phospho-4-hydroxy-L-threonine => 4-Hydroxy-L-threonine. O-Phospho-4-hydroxy-L-threonine + H2O <=> 4-Hydroxy-L-threonine + Orthophosphate (R05086, EC 4.2.3.1). Catalysed by threonine synthase: thrC (MED134_07289).
  Pyridoxine <=> Pyridoxal. Pyridoxine + Oxygen <=> Pyridoxal + Hydrogen peroxide (R01711, EC 1.4.3.5). Catalysed by pyridoxamine 5'-phosphate oxidase: pdxH3, pdxH1.
  Pyridoxamine phosphate => Pyridoxal phosphate. Pyridoxamine phosphate + H2O + Oxygen <=> Pyridoxal phosphate + Ammonia + Hydrogen peroxide (R00277, EC 1.4.3.5). Catalysed by pyridoxamine 5'-phosphate oxidase: pdxH3, pdxH1.
  Pyridoxamine <=> Pyridoxal. Pyridoxamine + H2O + Oxygen <=> Pyridoxal + Ammonia + Hydrogen peroxide (R01710, EC 1.4.3.5). Catalysed by pyridoxamine 5'-phosphate oxidase: pdxH3, pdxH1.
